Cofactor and Prosthetic Group Biosynthesis in an organism or community that the file does not name
Subsystem of lane121s003986_megahit (franciscozorrilla/soil_auxo), a genome-scale metabolic model of an organism or community that the file does not name. It holds 105 reactions and 84 genes.
The model file names no subsystems; reactions are grouped by the subsystem or pathway that their identifiers have in BiGG, VMH, KEGG or MetaCyc, so a group may be only a fragment of its pathway.

1. 4-amino-4-deoxychorismate synthase (ADCS), EC 2.6.1.85
   Chorismate + L-Glutamine → 4-amino-4-deoxychorismate + L-Glutamate  (cytosol)
   Genes: k141_30_flag_0_multi_267_9449_len_116503_72 or k141_68_flag_0_multi_264_9771_len_276970_46

2. 4-aminobenzoate synthase (ADCL), EC 4.1.3.38
   4-amino-4-deoxychorismate → 4-Aminobenzoate + H+ + Pyruvate  (cytosol)
   Genes: k141_68_flag_0_multi_264_9771_len_276970_44

3. Dihydropteroate synthase (DHPS2), EC 2.5.1.15
   4-Aminobenzoate + 6-hydroxymethyl-dihydropterin pyrophosphate → Dihydropteroate + Diphosphate  (cytosol)
   Genes: k141_22_flag_1_multi_247_0000_len_26415_20

4. Dihydrofolate synthase (DHFS), EC 6.3.2.12, 6.3.2.17
   ATP + Dihydropteroate + L-Glutamate → ADP + 7,8-Dihydrofolate + H+ + Phosphate  (cytosol)
   Genes: k141_68_flag_0_multi_264_9771_len_276970_175

5. Dihydrofolate reductase (DHFR), EC 1.5.1.3
   7,8-Dihydrofolate + H+ + Nicotinamide adenine dinucleotide phosphate - reduced ⇌ Nicotinamide adenine dinucleotide phosphate + 5,6,7,8-Tetrahydrofolate  (cytosol)
   Genes: k141_37_flag_0_multi_272_0000_len_139447_7 or k141_71_flag_0_multi_256_9951_len_625144_282

6. 1-deoxy-D-xylulose 5-phosphate synthase (DXPS), EC 2.2.1.7
   Glyceraldehyde 3-phosphate + H+ + Pyruvate → CO2 + 1-deoxy-D-xylulose 5-phosphate  (cytosol)
   Genes: k141_8_flag_1_multi_265_0000_len_30295_28

7. 1-deoxy-D-xylulose reductoisomerase (DXPRIi), EC 1.1.1.267
   1-deoxy-D-xylulose 5-phosphate + H+ + Nicotinamide adenine dinucleotide phosphate - reduced → 2-C-methyl-D-erythritol 4-phosphate + Nicotinamide adenine dinucleotide phosphate  (cytosol)

8. 2-C-methyl-D-erythritol 4-phosphate cytidylyltransferase (MEPCT), EC 2.7.7.60
   2-C-methyl-D-erythritol 4-phosphate + CTP + H+ → 4-(cytidine 5'-diphospho)-2-C-methyl-D-erythritol + Diphosphate  (cytosol)
   Genes: k141_68_flag_0_multi_264_9771_len_276970_136

9. 4-(cytidine 5'-diphospho)-2-C-methyl-D-erythritol kinase (CDPMEK), EC 2.7.1.148
   4-(cytidine 5'-diphospho)-2-C-methyl-D-erythritol + ATP → 2-phospho-4-(cytidine 5'-diphospho)-2-C-methyl-D-erythritol + ADP + H+  (cytosol)
   Genes: k141_7_flag_0_multi_275_8384_len_20563_10

10. 2-C-methyl-D-erythritol 2,4-cyclodiphosphate synthase (MECDPS), EC 4.6.1.12
   2-phospho-4-(cytidine 5'-diphospho)-2-C-methyl-D-erythritol → 2-C-methyl-D-erythritol 2,4-cyclodiphosphate + CMP  (cytosol)
   Genes: k141_68_flag_0_multi_264_9771_len_276970_135

11. 2C-methyl-D-erythritol 2,4 cyclodiphosphate dehydratase (MECDPDH2)
   2-C-methyl-D-erythritol 2,4-cyclodiphosphate + Nicotinamide adenine dinucleotide - reduced → 1-hydroxy-2-methyl-2-(E)-butenyl 4-diphosphate + H2O + Nicotinamide adenine dinucleotide  (cytosol)
   Genes: k141_71_flag_0_multi_256_9951_len_625144_495

12. 1-hydroxy-2-methyl-2-(E)-butenyl 4-diphosphate reductase (dmpp) (DMPPS), EC 1.17.1.2
   1-hydroxy-2-methyl-2-(E)-butenyl 4-diphosphate + H+ + Nicotinamide adenine dinucleotide - reduced → Dimethylallyl diphosphate + H2O + Nicotinamide adenine dinucleotide  (cytosol)
   Genes: k141_67_flag_1_multi_266_0000_len_248294_186 or k141_71_flag_0_multi_256_9951_len_625144_9

13. Dimethylallyltranstransferase (DMATT), EC 2.5.1.1
   Dimethylallyl diphosphate + Isopentenyl diphosphate → Geranyl diphosphate + Diphosphate  (cytosol)
   Genes: k141_67_flag_1_multi_266_0000_len_248294_53

14. Geranyltranstransferase (GRTT), EC 2.5.1.10
   Geranyl diphosphate + Isopentenyl diphosphate → Farnesyl diphosphate + Diphosphate  (cytosol)
   Genes: k141_67_flag_1_multi_266_0000_len_248294_53

15. Octaprenyl pyrophosphate synthase (OCTDPS), EC 2.5.1.90
   Farnesyl diphosphate + 5 Isopentenyl diphosphate → All-trans-Octaprenyl diphosphate + 5 Diphosphate  (cytosol)
   Genes: k141_49_flag_1_multi_267_0000_len_207387_98

16. Hydroxybenzoate octaprenyltransferase (HBZOPT), EC 2.5.1.39
   4-Hydroxybenzoate + All-trans-Octaprenyl diphosphate → 3-Octaprenyl-4-hydroxybenzoate + Diphosphate  (cytosol)
   Genes: k141_45_flag_0_multi_265_9761_len_133440_22

17. Octaprenyl-hydroxybenzoate decarboxylase (OPHBDC), EC 4.1.1.98
   3-Octaprenyl-4-hydroxybenzoate + H+ → 2-Octaprenylphenol + CO2  (cytosol)

18. 2-Octaprenylphenol hydroxylase (OPHHX)
   2-Octaprenylphenol + 0.5 O2 → 2-Octaprenyl-6-hydroxyphenol  (cytosol)
   Genes: k141_38_flag_0_multi_266_9805_len_163777_96

19. Undecaprenyl diphosphate synthase (UDCPDPS), EC 2.5.1.31
   Farnesyl diphosphate + 8 Isopentenyl diphosphate + H+ → 8 Diphosphate + Undecaprenyl diphosphate  (cytosol)
   Genes: k141_20_flag_0_multi_260_8889_len_56284_37

20. 1-hydroxy-2-methyl-2-(E)-butenyl 4-diphosphate reductase (ipdp) (IPDPS), EC 1.17.1.2
   1-hydroxy-2-methyl-2-(E)-butenyl 4-diphosphate + H+ + Nicotinamide adenine dinucleotide - reduced → H2O + Isopentenyl diphosphate + Nicotinamide adenine dinucleotide  (cytosol)
   Genes: k141_67_flag_1_multi_266_0000_len_248294_186 or k141_71_flag_0_multi_256_9951_len_625144_9

21. Pyridoxine 5'-phosphate synthase (PDX5PS)
   1-deoxy-D-xylulose 5-phosphate + Nicotinamide adenine dinucleotide + O-Phospho-4-hydroxy-L-threonine → CO2 + 2 H2O + H+ + Nicotinamide adenine dinucleotide - reduced + Pyridoxine 5'-phosphate + Phosphate  (cytosol)
   Genes: k141_49_flag_1_multi_267_0000_len_207387_91 and k141_74_flag_0_multi_276_0000_len_471354_252

22. Pyridoxine 5'-phosphate oxidase (PDX5POi), EC 1.4.3.5
   O2 + Pyridoxine 5'-phosphate → Hydrogen peroxide + Pyridoxal 5'-phosphate  (cytosol)

23. D-alanine transaminase (ALATA_D2)
   D-Alanine + Pyridoxal 5'-phosphate → Pyridoxamine 5'-phosphate + Pyruvate  (cytosol)
   Genes: k141_35_flag_1_multi_266_8995_len_129818_94 or k141_59_flag_0_multi_267_0000_len_79718_72 or (k141_35_flag_1_multi_266_8995_len_129818_94 and k141_59_flag_0_multi_267_0000_len_79718_72)

24. Alanine transaminase (ALATA_L2)
   L-Alanine + Pyridoxal 5'-phosphate → Pyridoxamine 5'-phosphate + Pyruvate  (cytosol)
   Genes: k141_35_flag_1_multi_266_8995_len_129818_94 or k141_59_flag_0_multi_267_0000_len_79718_72 or (k141_35_flag_1_multi_266_8995_len_129818_94 and k141_59_flag_0_multi_267_0000_len_79718_72)

25. Pyridoxal 5-phosphate phosphatase (PYDXPP), EC 3.1.3.74
   H2O + Pyridoxal 5'-phosphate → Phosphate + Pyridoxal  (cytosol)
   Genes: k141_57_flag_0_multi_256_9665_len_387475_302

26. Pyridoxine 5-phosphate phosphatase (PDXPP), EC 3.1.3.74
   H2O + Pyridoxine 5'-phosphate → Phosphate + Pyridoxine  (cytosol)
   Genes: k141_57_flag_0_multi_256_9665_len_387475_302

27. Thiazole phosphate synthesis (THZPSN)
   ATP + L-Cysteine + 1-deoxy-D-xylulose 5-phosphate + L-Tyrosine → 4-Hydroxy-benzyl alcohol + 4-Methyl-5-(2-phosphoethyl)-thiazole + L-Alanine + AMP + CO2 + H2O + H+ + Diphosphate  (cytosol)
   Genes: k141_35_flag_1_multi_266_8995_len_129818_85 or k141_68_flag_0_multi_264_9771_len_276970_201 or k141_71_flag_0_multi_256_9951_len_625144_301

28. Thiamine-phosphate diphosphorylase (TMPPP), EC 2.5.1.3
   2-Methyl-4-amino-5-hydroxymethylpyrimidine diphosphate + 4-Methyl-5-(2-phosphoethyl)-thiazole + H+ → Diphosphate + Thiamin monophosphate  (cytosol)
   Genes: k141_60_flag_0_multi_259_7591_len_25947_21 or k141_68_flag_0_multi_264_9771_len_276970_156

29. Thiamine-phosphate kinase (TMPK), EC 2.7.4.16
   ATP + Thiamin monophosphate → ADP + Thiamine diphosphate  (cytosol)
   Genes: k141_35_flag_1_multi_266_8995_len_129818_85

30. Thiamin pyrophosphatase (TDP), EC 3.6.1.-, 3.6.1.15
   H2O + Thiamine diphosphate → H+ + Phosphate + Thiamin monophosphate  (cytosol)
   Genes: k141_62_flag_0_multi_264_0199_len_759741_566

31. 8-amino-7-oxononanoate synthase (AOXSr), EC 2.3.1.47
   L-Alanine + H+ + Pimeloyl-CoA ⇌ 8-Amino-7-oxononanoate + CO2 + Coenzyme A  (cytosol)
   Genes: k141_45_flag_0_multi_265_9761_len_133440_16

32. Adenosylmethionine-8-amino-7-oxononanoate transaminase (AMAOTr), EC 2.6.1.62
   8-Amino-7-oxononanoate + S-Adenosyl-L-methionine ⇌ S-Adenosyl-4-methylthio-2-oxobutanoate + 7,8-Diaminononanoate  (cytosol)
   Genes: k141_35_flag_1_multi_266_8995_len_129818_80

33. Dethiobiotin synthase (DBTS), EC 6.3.3.3
   ATP + CO2 + 7,8-Diaminononanoate → ADP + Dethiobiotin + 3 H+ + Phosphate  (cytosol)
   Genes: k141_59_flag_0_multi_267_0000_len_79718_4

34. Biotin synthase (BTS4), EC 2.8.1.6
   S-Adenosyl-L-methionine + Dethiobiotin + Sulfur → Biotin + 5'-Deoxyadenosine + H+ + L-Methionine  (cytosol)
   Genes: k141_45_flag_0_multi_265_9761_len_133440_17

35. 5'-deoxyadenosine nuclosidase (5DOAN)
   5'-Deoxyadenosine + H2O → 5'-deoxyribose + Adenine  (cytosol)

36. Gamma-glutamylcysteine synthetase (GLUCYS), EC 6.3.2.2
   ATP + L-Cysteine + L-Glutamate → ADP + Gamma-L-Glutamyl-L-cysteine + H+ + Phosphate  (cytosol)

37. Glutathione synthetase (GTHS), EC 6.3.2.3
   ATP + Gamma-L-Glutamyl-L-cysteine + Glycine → ADP + Reduced glutathione + H+ + Phosphate  (cytosol)
   Genes: k141_37_flag_0_multi_272_0000_len_139447_58

38. Formaldehyde glutathione ligase (spontaneous) (FALGTHLs), EC 4.4.1.22
   Formaldehyde + Reduced glutathione ⇌ Hydroxymethylglutathione  (cytosol)
   Genes: none (spontaneous)

39. Formaldehyde dehydrogenase (FALDH2), EC 1.1.1.284
   Hydroxymethylglutathione + Nicotinamide adenine dinucleotide ⇌ S-Formylglutathione + H+ + Nicotinamide adenine dinucleotide - reduced  (cytosol)
   Genes: k141_61_flag_0_multi_262_9609_len_80469_13

40. S-Formylglutathione hydralase (SFGTHi), EC 3.1.2.12
   S-Formylglutathione + H2O → Formate + Reduced glutathione + H+  (cytosol)
   Genes: k141_71_flag_0_multi_256_9951_len_625144_110

41. Glutathione oxidoreductase (GTHOr), EC 1.8.1.7
   Oxidized glutathione + H+ + Nicotinamide adenine dinucleotide phosphate - reduced ⇌ 2 Reduced glutathione + Nicotinamide adenine dinucleotide phosphate  (cytosol)
   Genes: k141_68_flag_0_multi_264_9771_len_276970_275

42. Glutamyl-tRNA synthetase (GLUTRS), EC 6.1.1.17, 6.1.1.24
   ATP + L-Glutamate + TRNA (Glu) → AMP + L-Glutamyl-tRNA(Glu) + Diphosphate  (cytosol)
   Genes: k141_62_flag_0_multi_264_0199_len_759741_626 or k141_67_flag_1_multi_266_0000_len_248294_216

43. Glutamyl-tRNA reductase (GLUTRR), EC 1.2.1.70
   L-Glutamyl-tRNA(Glu) + H+ + Nicotinamide adenine dinucleotide phosphate - reduced → L-Glutamate 1-semialdehyde + Nicotinamide adenine dinucleotide phosphate + TRNA (Glu)  (cytosol)
   Genes: k141_7_flag_0_multi_275_8384_len_20563_7

44. Glutamate-1-semialdehyde aminotransferase (G1SAT), EC 5.4.3.8
   L-Glutamate 1-semialdehyde ⇌ 5-Amino-4-oxopentanoate  (cytosol)
   Genes: k141_60_flag_0_multi_259_7591_len_25947_20

45. Porphobilinogen synthase (PPBNGS), EC 4.2.1.24
   2 5-Amino-4-oxopentanoate → 2 H2O + H+ + Porphobilinogen  (cytosol)
   Genes: k141_38_flag_0_multi_266_9805_len_163777_42

46. Hydroxymethylbilane synthase (HMBS), EC 2.5.1.61, 4.3.1.8
   H2O + 4 Porphobilinogen → Hydroxymethylbilane + 4 Ammonium  (cytosol)
   Genes: k141_74_flag_0_multi_276_0000_len_471354_337

47. Uroporphyrinogen-III synthase (UPP3S), EC 4.2.1.75
   Hydroxymethylbilane → H2O + Uroporphyrinogen III  (cytosol)
   Genes: k141_55_flag_0_multi_255_7346_len_11672_4

48. Uroporphyrinogen decarboxylase (uroporphyrinogen III) (UPPDC1), EC 4.1.1.37
   4 H+ + Uroporphyrinogen III → 4 CO2 + Coproporphyrinogen III  (cytosol)
   Genes: k141_67_flag_1_multi_266_0000_len_248294_90

49. Coproporphyrinogen oxidase (O2 required) (CPPPGO), EC 1.3.3.3
   Coproporphyrinogen III + 2 H+ + O2 → 2 CO2 + 2 H2O + Protoporphyrinogen IX  (cytosol)
   Genes: k141_38_flag_0_multi_266_9805_len_163777_113

50. Protoporphyrinogen oxidase (aerobic) (PPPGO), EC 1.3.3.4
   1.5 O2 + Protoporphyrinogen IX → 3 H2O + Protoporphyrin  (cytosol)
   Genes: k141_8_flag_1_multi_265_0000_len_30295_27

51. Ferrochelatase (FCLT), EC 4.99.1.1
   Fe2+ + Protoporphyrin → 2 H+ + Protoheme  (cytosol)
   Genes: k141_42_flag_0_multi_267_4685_len_96086_13

52. Oxygen Independent coproporphyrinogen-III oxidase (CPPPGO2), EC 1.3.98.3, 1.3.99.22
   2 S-Adenosyl-L-methionine + Coproporphyrinogen III → 2 CO2 + 2 5'-Deoxyadenosine + 2 L-Methionine + Protoporphyrinogen IX  (cytosol)
   Genes: k141_42_flag_0_multi_267_4685_len_96086_70

53. O-Phospho-4-hydroxy-L-threonine:2-oxoglutarate aminotransferase (OHPBAT), EC 2.6.1.52
   L-Glutamate + 2-Oxo-3-hydroxy-4-phosphobutanoate ⇌ 2-Oxoglutarate + O-Phospho-4-hydroxy-L-threonine  (cytosol)
   Genes: k141_62_flag_0_multi_264_0199_len_759741_560

54. 4-Hydroxy-L-threonine synthase (4HTHRS), EC 4.2.3.1
   H2O + O-Phospho-4-hydroxy-L-threonine → 4-Hydroxy-L-threonine + Phosphate  (cytosol)
   Genes: k141_45_flag_0_multi_265_9761_len_133440_46

55. 4-Hydroxy-L-threonine kinase (4HTHRK), EC 2.7.1
   4-Hydroxy-L-threonine + ATP → ADP + H+ + O-Phospho-4-hydroxy-L-threonine  (cytosol)

56. S-adenosylmethione:2-demthylmenaquinole methyltransferase (menaquinone 8) (AMMQLT8), EC 2.1.1.163
   2-Demethylmenaquinol 8 + S-Adenosyl-L-methionine → S-Adenosyl-L-homocysteine + H+ + Menaquinol 8  (cytosol)
   Genes: k141_38_flag_0_multi_266_9805_len_163777_73

57. S-adenosylmethione:2-demethylmenaquinone methyltransferase (AMMQT8_2)
   2-Demethylmenaquinone 8 + S-Adenosyl-L-methionine → S-Adenosyl-L-homocysteine + H+ + Menaquinone 8  (cytosol)
   Genes: k141_38_flag_0_multi_266_9805_len_163777_73

58. 4-amino-2-methyl-5-phosphomethylpyrimidine synthetase (AMPMS2)
   5-amino-1-(5-phospho-D-ribosyl)imidazole + H2O + Nicotinamide adenine dinucleotide → 4-Amino-2-methyl-5-phosphomethylpyrimidine + 2 Formate + 3 H+ + Nicotinamide adenine dinucleotide - reduced  (cytosol)
   Genes: k141_60_flag_0_multi_259_7591_len_25947_4

59. Phosphomethylpyrimidine kinase (PMPK), EC 2.7.4.7
   4-Amino-2-methyl-5-phosphomethylpyrimidine + ATP → 2-Methyl-4-amino-5-hydroxymethylpyrimidine diphosphate + ADP  (cytosol)
   Genes: k141_68_flag_0_multi_264_9771_len_276970_156

60. 2-Methyl-4-amino-5-hydroxymethylpyrimidine diphosphatase (2MAHMP)
   2-Methyl-4-amino-5-hydroxymethylpyrimidine diphosphate + H2O → 4-Amino-2-methyl-5-phosphomethylpyrimidine + H+ + Phosphate  (cytosol)
   Genes: k141_57_flag_0_multi_256_9665_len_387475_302 or k141_62_flag_0_multi_264_0199_len_759741_566

61. Aspartate 1-decarboxylase (ASP1DC), EC 4.1.1.11, 4.1.1.15
   L-Aspartate + H+ → Beta-Alanine + CO2  (cytosol)
   Genes: k141_68_flag_0_multi_264_9771_len_276970_145

62. L-aspartate oxidase (ASPO6), EC 1.4.3.16
   L-Aspartate + O2 → Hydrogen peroxide + H+ + Iminoaspartate  (cytosol)

63. Quinolinate synthase (QULNS), EC 2.5.1.72
   Dihydroxyacetone phosphate + Iminoaspartate → 2 H2O + Phosphate + Quinolinate  (cytosol)

64. Nicotinate-nucleotide diphosphorylase (carboxylating) (NNDPR), EC 2.4.2.19
   2 H+ + 5-Phospho-alpha-D-ribose 1-diphosphate + Quinolinate → CO2 + Nicotinate D-ribonucleotide + Diphosphate  (cytosol)
   Genes: k141_67_flag_1_multi_266_0000_len_248294_174

65. 6-carboxyhexanoate-CoA ligase (CHCOAL), EC 6.2.1.14
   ATP + Coenzyme A + Pimelate → AMP + Pimeloyl-CoA + Diphosphate  (cytosol)

66. 1,4-dihydroxy-2-napthoyl-CoA synthase (DHNCOAS)
   H+ + O-Succinylbenzoyl-CoA → 1,4-dihydroxy-2-napthoyl-CoA + H2O  (cytosol)

67. 1,4-dihydroxy-2-napthoyl-CoA thioesterase (DHNCOAT)
   1,4-dihydroxy-2-napthoyl-CoA + H2O → Coenzyme A + 1,4-Dihydroxy-2-naphthoate + H+  (cytosol)
   Genes: k141_49_flag_1_multi_267_0000_len_207387_172

68. Dephospho-CoA kinase (DPCOAK), EC 2.7.1.24
   ATP + Dephospho-CoA → ADP + Coenzyme A + H+  (cytosol)
   Genes: k141_67_flag_1_multi_266_0000_len_248294_129

69. 1-Deoxy-D-xylulose kinase (DXYLK), EC 2.7.1
   ATP + 1-deoxy-D-xylulose → ADP + 1-deoxy-D-xylulose 5-phosphate + H+  (cytosol)
   Genes: k141_31_flag_0_multi_264_9521_len_66572_57

70. Erythrose 4-phosphate dehydrogenase (E4PD), EC 1.2.1.72
   D-Erythrose 4-phosphate + H2O + Nicotinamide adenine dinucleotide ⇌ 4-Phospho-D-erythronate + 2 H+ + Nicotinamide adenine dinucleotide - reduced  (cytosol)
   Genes: k141_62_flag_0_multi_264_0199_len_759741_203

71. Erythronate 4-phosphate (4per) dehydrogenase (PERD), EC 1.1.1.290
   4-Phospho-D-erythronate + Nicotinamide adenine dinucleotide ⇌ H+ + Nicotinamide adenine dinucleotide - reduced + 2-Oxo-3-hydroxy-4-phosphobutanoate  (cytosol)

72. GDP diphosphokinase (GDPDPK), EC 2.7.6.5
   ATP + GDP → AMP + H+ + Guanosine 3',5'-bis(diphosphate)  (cytosol)
   Genes: k141_37_flag_0_multi_272_0000_len_139447_72 or k141_42_flag_0_multi_267_4685_len_96086_92

73. Guanosine-3',5'-bis(diphosphate) 3'-diphosphatase (PPGPPDP), EC 3.1.7.2
   H2O + Guanosine 3',5'-bis(diphosphate) → GDP + Diphosphate  (cytosol)
   Genes: k141_42_flag_0_multi_267_4685_len_96086_92

74. Glutathione hydralase (periplasmic) (GTHRDHpp), EC 3.4.19.13
   Reduced glutathione + H2O → Cys Gly + L-Glutamate  (periplasm)
   Genes: k141_20_flag_0_multi_260_8889_len_56284_10

75. GTP cyclohydrolase I (GTPCI), EC 3.5.4.16
   GTP + H2O → 2-Amino-4-hydroxy-6-(erythro-1,2,3-trihydroxypropyl)dihydropteridine triphosphate + Formate + H+  (cytosol)
   Genes: k141_42_flag_0_multi_267_4685_len_96086_51 or k141_68_flag_0_multi_264_9771_len_276970_241

76. Dihydroneopterin triphosphate pyrophosphatase (DNTPPA), EC 3.6.1.67
   2-Amino-4-hydroxy-6-(erythro-1,2,3-trihydroxypropyl)dihydropteridine triphosphate + H2O → Dihydroneopterin monophosphate + H+ + Diphosphate  (cytosol)
   Genes: k141_37_flag_0_multi_272_0000_len_139447_6 or k141_38_flag_0_multi_266_9805_len_163777_140

77. Dihydroneopterin monophosphate dephosphorylase (DNMPPA), EC 3.6.1.-
   Dihydroneopterin monophosphate + H2O → Dihydroneopterin + Phosphate  (cytosol)
   Genes: k141_38_flag_0_multi_266_9805_len_163777_140

78. Dihydroneopterin aldolase reversible (DHNPA2r), EC 4.1.2.25
   Dihydroneopterin ⇌ 6-hydroxymethyl dihydropterin + Glycolaldehyde  (cytosol)
   Genes: k141_59_flag_0_multi_267_0000_len_79718_22

79. 6-hydroxymethyl-dihydropterin pyrophosphokinase (HPPK2), EC 2.7.6.3
   6-hydroxymethyl dihydropterin + ATP → 6-hydroxymethyl-dihydropterin pyrophosphate + AMP + H+  (cytosol)
   Genes: k141_68_flag_0_multi_264_9771_len_276970_148

80. GTP diphosphokinase (GTPDPK), EC 2.7.6.5
   ATP + GTP → AMP + Guanosine 3'-diphosphate 5'-triphosphate + H+  (cytosol)
   Genes: k141_37_flag_0_multi_272_0000_len_139447_72

81. Guanosine 3'-diphosphate 5'-triphosphate 3'-diphosphatase (GDPTPDP), EC 3.1.7.2
   Guanosine 3'-diphosphate 5'-triphosphate + H2O → GTP + Diphosphate  (cytosol)
   Genes: k141_42_flag_0_multi_267_4685_len_96086_92

82. Hydroxymethylpyrimidine kinase (ATP) (HMPK1), EC 2.7.1.49
   4-Amino-5-hydroxymethyl-2-methylpyrimidine + ATP → 4-Amino-2-methyl-5-phosphomethylpyrimidine + ADP + H+  (cytosol)
   Genes: k141_68_flag_0_multi_264_9771_len_276970_156

83. Isochorismate synthase (ICHORS), EC 5.4.4.2
   Chorismate ⇌ Isochorismate  (cytosol)

84. Isochorismatase (ICHORT), EC 3.3.2.1
   H2O + Isochorismate → 2,3-Dihydro-2,3-dihydroxybenzoate + Pyruvate  (cytosol)
   Genes: k141_62_flag_0_multi_264_0199_len_759741_403

85. 2,3-dihydro-2,3-dihydroxybenzoate dehydrogenase (DHBD), EC 1.3.1.28
   2,3-Dihydro-2,3-dihydroxybenzoate + Nicotinamide adenine dinucleotide ⇌ 2,3-Dihydroxybenzoate + H+ + Nicotinamide adenine dinucleotide - reduced  (cytosol)
   Genes: k141_74_flag_0_multi_276_0000_len_471354_282

86. 2,3-dihydroxybenzoate adenylate synthase (DHBS), EC 2.7.7.58
   2,3-Dihydroxybenzoate + ATP + H+ → (2,3-Dihydroxybenzoyl)adenylate + Diphosphate  (cytosol)

87. Enterochelin synthase (ENTCS)
   3 (2,3-Dihydroxybenzoyl)adenylate + 3 L-seryl-AMP → 6 AMP + Enterochelin + 10 H+  (cytosol)
   Genes: k141_71_flag_0_multi_256_9951_len_625144_399

88. 3-methyl-2-oxobutanoate hydroxymethyltransferase (MOHMT), EC 2.1.2.11
   3-Methyl-2-oxobutanoate + H2O + 5,10-Methylenetetrahydrofolate → 2-Dehydropantoate + 5,6,7,8-Tetrahydrofolate  (cytosol)
   Genes: k141_68_flag_0_multi_264_9771_len_276970_147

89. 2-dehydropantoate 2-reductase (DPR), EC 1.1.1.169
   2-Dehydropantoate + H+ + Nicotinamide adenine dinucleotide phosphate - reduced → Nicotinamide adenine dinucleotide phosphate + (R)-Pantoate  (cytosol)
   Genes: k141_45_flag_0_multi_265_9761_len_133440_39 or k141_68_flag_0_multi_264_9771_len_276970_127

90. NAD diphosphatase (NADDP), EC 3.6.1.22, 3.6.1.9
   H2O + Nicotinamide adenine dinucleotide → AMP + 2 H+ + NMN  (cytosol)
   Genes: k141_33_flag_0_multi_251_5326_len_54794_2 or k141_74_flag_0_multi_276_0000_len_471354_4

91. Nicotinamide-nucleotide adenylyltransferase (NMNAT), EC 2.7.7.1, 2.7.7.18
   ATP + H+ + NMN → Nicotinamide adenine dinucleotide + Diphosphate  (cytosol)

92. NAD kinase (NADK), EC 2.7.1.23
   ATP + Nicotinamide adenine dinucleotide → ADP + H+ + Nicotinamide adenine dinucleotide phosphate  (cytosol)
   Genes: k141_71_flag_0_multi_256_9951_len_625144_31

93. NAD nucleosidase (NADN), EC 3.2.2.5, 3.2.2.6, 3.5.1.-
   H2O + Nicotinamide adenine dinucleotide → ADPribose + H+ + Nicotinamide  (cytosol)

94. Nicotinamidase (NNAM), EC 3.5.1.19
   H2O + Nicotinamide → Nicotinate + Ammonium  (cytosol)
   Genes: k141_62_flag_0_multi_264_0199_len_759741_403

95. NAD synthase (nh3) (NADS1), EC 6.3.1.5, 6.3.5.1
   ATP + Deamino-NAD+ + Ammonium → AMP + H+ + Nicotinamide adenine dinucleotide + Diphosphate  (cytosol)
   Genes: k141_49_flag_1_multi_267_0000_len_207387_153

96. Nmn hydrolysis (NMNR), EC 3.1.3.-, 3.1.3.5
   H2O + NMN → Phosphate + N Ribosylnicotinamide  (extracellular space)
   Genes: k141_38_flag_0_multi_266_9805_len_163777_138

97. Pantothenate kinase (PNTK), EC 2.7.1.33
   ATP + (R)-Pantothenate → D-4'-Phosphopantothenate + ADP + H+  (cytosol)

98. Phosphopantothenate-cysteine ligase (PPNCL2), EC 6.3.2.5
   D-4'-Phosphopantothenate + CTP + L-Cysteine → N-((R)-4-Phosphopantothenoyl)-L-cysteine + CMP + H+ + Diphosphate  (cytosol)
   Genes: k141_69_flag_0_multi_274_9595_len_162335_133

99. Phosphopantothenoylcysteine decarboxylase (PPCDC), EC 4.1.1.36
   N-((R)-4-Phosphopantothenoyl)-L-cysteine + H+ → CO2 + Pantetheine 4'-phosphate  (cytosol)
   Genes: k141_69_flag_0_multi_274_9595_len_162335_133

100. Riboflavin kinase (RBFK), EC 2.7.1.26
   ATP + Riboflavin C17H20N4O6 → ADP + FMN C17H19N4O9P + H+  (cytosol)
   Genes: k141_71_flag_0_multi_256_9951_len_625144_6

101. FMN adenylyltransferase (FMNAT), EC 2.7.7.2
   ATP + FMN C17H19N4O9P + H+ → Flavin adenine dinucleotide oxidized + Diphosphate  (cytosol)
   Genes: k141_71_flag_0_multi_256_9951_len_625144_6

102. FMN reductase (FMNRx), EC 1.5.1.-, 1.5.1.36, 1.5.1.39, 1.5.1.41, 1.5.1.42
   FMN C17H19N4O9P + H+ + Nicotinamide adenine dinucleotide - reduced → Reduced FMN + Nicotinamide adenine dinucleotide  (cytosol)

103. (L-seryl)adenylate synthase (SERASr)
   ATP + H+ + L-Serine ⇌ Diphosphate + L-seryl-AMP  (cytosol)
   Genes: k141_74_flag_0_multi_276_0000_len_471354_9

104. O-succinylbenzoate-CoA synthase (SUCBZS), EC 4.2.1.113
   2-Succinyl-6-hydroxy-2,4-cyclohexadiene-1-carboxylate → H2O + O-Succinylbenzoate  (cytosol)

105. Tyrosine lyase (TYRL), EC 4.1.99.19
   S-Adenosyl-L-methionine + Nicotinamide adenine dinucleotide phosphate - reduced + L-Tyrosine → P-Cresol + 5'-Deoxyadenosine + Dehydroglycine + H+ + L-Methionine + Nicotinamide adenine dinucleotide phosphate  (cytosol)
   Genes: k141_31_flag_0_multi_264_9521_len_66572_31

Genes: k141_57_flag_0_multi_256_9665_len_387475_302, k141_62_flag_0_multi_264_0199_len_759741_566, k141_45_flag_0_multi_265_9761_len_133440_46, k141_68_flag_0_multi_264_9771_len_276970_44, k141_30_flag_0_multi_267_9449_len_116503_72, k141_68_flag_0_multi_264_9771_len_276970_46, k141_35_flag_1_multi_266_8995_len_129818_94, k141_59_flag_0_multi_267_0000_len_79718_72, k141_35_flag_1_multi_266_8995_len_129818_80, k141_38_flag_0_multi_266_9805_len_163777_73, k141_60_flag_0_multi_259_7591_len_25947_4, k141_45_flag_0_multi_265_9761_len_133440_16, k141_68_flag_0_multi_264_9771_len_276970_145, k141_45_flag_0_multi_265_9761_len_133440_17, k141_7_flag_0_multi_275_8384_len_20563_10, k141_38_flag_0_multi_266_9805_len_163777_113, k141_42_flag_0_multi_267_4685_len_96086_70, k141_59_flag_0_multi_267_0000_len_79718_4, k141_74_flag_0_multi_276_0000_len_471354_282, k141_37_flag_0_multi_272_0000_len_139447_7, k141_71_flag_0_multi_256_9951_len_625144_282, k141_68_flag_0_multi_264_9771_len_276970_175, k141_49_flag_1_multi_267_0000_len_207387_172, k141_59_flag_0_multi_267_0000_len_79718_22, k141_22_flag_1_multi_247_0000_len_26415_20, k141_67_flag_1_multi_266_0000_len_248294_53, k141_67_flag_1_multi_266_0000_len_248294_186, k141_71_flag_0_multi_256_9951_len_625144_9, k141_38_flag_0_multi_266_9805_len_163777_140, k141_37_flag_0_multi_272_0000_len_139447_6, k141_67_flag_1_multi_266_0000_len_248294_129, k141_45_flag_0_multi_265_9761_len_133440_39, k141_68_flag_0_multi_264_9771_len_276970_127, k141_8_flag_1_multi_265_0000_len_30295_28, k141_31_flag_0_multi_264_9521_len_66572_57, k141_62_flag_0_multi_264_0199_len_759741_203, k141_71_flag_0_multi_256_9951_len_625144_399, k141_61_flag_0_multi_262_9609_len_80469_13, k141_42_flag_0_multi_267_4685_len_96086_13, k141_71_flag_0_multi_256_9951_len_625144_6, k141_60_flag_0_multi_259_7591_len_25947_20, k141_37_flag_0_multi_272_0000_len_139447_72, k141_42_flag_0_multi_267_4685_len_96086_92, k141_7_flag_0_multi_275_8384_len_20563_7, k141_62_flag_0_multi_264_0199_len_759741_626, k141_67_flag_1_multi_266_0000_len_248294_216, k141_68_flag_0_multi_264_9771_len_276970_275, k141_20_flag_0_multi_260_8889_len_56284_10, k141_37_flag_0_multi_272_0000_len_139447_58, k141_42_flag_0_multi_267_4685_len_96086_51, k141_68_flag_0_multi_264_9771_len_276970_241, k141_45_flag_0_multi_265_9761_len_133440_22, k141_74_flag_0_multi_276_0000_len_471354_337, k141_68_flag_0_multi_264_9771_len_276970_156, k141_68_flag_0_multi_264_9771_len_276970_148, k141_62_flag_0_multi_264_0199_len_759741_403, k141_71_flag_0_multi_256_9951_len_625144_495, k141_68_flag_0_multi_264_9771_len_276970_135, k141_68_flag_0_multi_264_9771_len_276970_136, k141_68_flag_0_multi_264_9771_len_276970_147, k141_33_flag_0_multi_251_5326_len_54794_2, k141_74_flag_0_multi_276_0000_len_471354_4, k141_71_flag_0_multi_256_9951_len_625144_31, k141_49_flag_1_multi_267_0000_len_207387_153, k141_38_flag_0_multi_266_9805_len_163777_138, k141_67_flag_1_multi_266_0000_len_248294_174, k141_49_flag_1_multi_267_0000_len_207387_98, k141_62_flag_0_multi_264_0199_len_759741_560, k141_38_flag_0_multi_266_9805_len_163777_96, k141_49_flag_1_multi_267_0000_len_207387_91, k141_74_flag_0_multi_276_0000_len_471354_252, k141_38_flag_0_multi_266_9805_len_163777_42, k141_69_flag_0_multi_274_9595_len_162335_133, k141_8_flag_1_multi_265_0000_len_30295_27, k141_74_flag_0_multi_276_0000_len_471354_9, k141_71_flag_0_multi_256_9951_len_625144_110, k141_35_flag_1_multi_266_8995_len_129818_85, k141_68_flag_0_multi_264_9771_len_276970_201, k141_71_flag_0_multi_256_9951_len_625144_301, k141_60_flag_0_multi_259_7591_len_25947_21, k141_31_flag_0_multi_264_9521_len_66572_31, k141_20_flag_0_multi_260_8889_len_56284_37, k141_55_flag_0_multi_255_7346_len_11672_4, k141_67_flag_1_multi_266_0000_len_248294_90